One subsystem of TparvaMuguga (maureencarey/paradigm), a genome-scale metabolic model of an organism or community that the file does not name: 4 reactions and 3 genes.
The model file names no subsystems; reactions are grouped by the subsystem or pathway that their identifiers have in BiGG, VMH, KEGG or MetaCyc, so a group may be only a fragment of its pathway.

- 2-Oxoglutarate + D-Lysine => 6-Amino-2-oxohexanoate + D-Glutamate in the cytosol. D Lysine2 oxoglutarate aminotransferase, encoded by TP02_0046-t26_1-p1. Rhea 30878, 30876; MetaNetX MNXR97506.
- D-Lysine + Pyruvate => 6-Amino-2-oxohexanoate + D-Alanine in the cytosol. D Lysinepyruvate aminotransferase, encoded by TP02_0046-t26_1-p1. MetaNetX MNXR97507.
- ATP + CoA + Glutarate => ADP + Glutaryl-CoA mitochondria + Phosphate in the cytosol. Glutaryl-CoA synthetase (EC 6.2.1.6), encoded by TP04_0660-t26_1-p1. Rhea 14171, 14172; KEGG R02402; MetaNetX MNXR100212.
- 2 Oxoadipate + H+ + Lipoamide => S-Glutaryldihydrolipoamide + CO2 in the cytosol. 2 Oxoadipatelipoamde 2 oxidoreductase decarboxylating and acceptor succinylating (EC 1.2.4.2), encoded by TP01_0262-t26_1-p1. MetaNetX MNXR102246.

Subsystem: Lysine metabolism